Glyoxylate and dicarboxylate metabolism in Vibrio parahaemolyticus SNUVpS 1
Subsystem of AGORA2 Vibrio parahaemolyticus SNUVpS 1, a genome-scale metabolic model of Vibrio parahaemolyticus SNUVpS 1, version 2.01. It holds 14 reactions and 27 genes.

1. 2-Hydroxy-3-oxoadipate glyoxylate-lyase (carboxylating)
   2-Hydroxy-3-oxoadipate + CO2 <-> 2-Oxoglutarate + glyoxylate + H+  (cytosol)
   Genes: C748_RS0114905 or WP_017448698.1

2. Glyoxylate Oxidase
   glyoxylate + H2O + NAD+ -> 2 H+ + NADH + oxalate(2-)  (cytosol)
   Genes: WP_025983399.1 or WP_017448951.1 or WP_017448611.1 or C748_RS0105020 or C748_RS0117365
   MetaNetX MNXR100304

3. Glyoxylate:NADP+ oxidoreductase (CoA-oxalylating)
   CoA + glyoxylate + NADP+ <-> NADPH + oxalyl-CoA  (cytosol)
   Genes: WP_005453899.1 or WP_005453840.1 or WP_005396179.1

4. Glyoxylate synthase, reversible, EC 2.3.3.9
   CoA + H+ + L-malate <-> Acetyl-CoA + glyoxylate + H2O  (cytosol)
   Genes: 1234128.4.3319_44.peg
   MetaNetX MNXR3388

5. Glycolate dehydrogenase (NAD), EC 1.1.1.26
   glyoxylate + H+ + NADH -> glycolate + NAD+  (cytosol)
   Genes: unknown gene and C748_RS0122135
   MetaNetX MNXR2759

6. Glycolate Dehydrogenase (NADP), EC 1.1.1.79
   glyoxylate + H+ + NADPH -> glycolate + NADP+  (cytosol)
   Genes: unknown gene and C748_RS0122135
   Rhea 10995; KEGG R00465; MetaNetX MNXR100332

7. (R)-3-Hydroxybutanoyl-CoA:NADP+ oxidoreductase
   (R)-3-hydroxybutanoyl-CoA(4-) + NADP+ <-> Acetoacetyl-CoA + H+ + NADPH  (cytosol)
   Genes: C748_RS0102860 or C748_RS0102860
   MetaNetX MNXR11014

8. formamidase, EC 3.5.1.49
   Formamide + H2O -> Formate + Ammonium  (cytosol)

9. Formate Dehydrogenase, EC 1.2.1.2
   Formate + NAD+ -> CO2 + NADH  (cytosol)
   Genes: C748_RS0104105 or (C748_RS0113510 or C748_RS0104095)
   Rhea 15988; KEGG R00519; MetaNetX MNXR99475

10. Glycoaldehyde:CO2 ligase, EC 4.1.1.40
   CO2 + glycolaldehyde -> H+ + 3-hydroxypyruvate  (cytosol)
   Genes: WP_031858729.1 or C748_RS0103180 or C748_RS0100890 or WP_017447405.1
   MetaNetX MNXR3013

11. Phosphoglycolate Phosphatase, EC 3.1.3.18
   2-phosphonatoglycolate(3-) + H2O -> glycolate + phosphate  (cytosol)
   Genes: WP_017449497.1 or C748_RS0122915
   MetaNetX MNXR4193

12. tartronate semialdehyde reductase irreversible
   2-Hydroxy-3-oxopropanoate + H+ + NADH -> D-glycerate + NAD+  (cytosol)
   Genes: (C748_RS0110350 or C748_RS0102270) or (C748_RS0102270 or C748_RS0110350)

13. Glycerate Kinase, EC 2.7.1.165, 2.7.1.31
   ATP + D-glycerate -> D-Glycerate 2-phosphate + ADP + H+  (cytosol)
   Genes: C748_RS0101275 or WP_017448587.1 or C748_RS0113990
   KEGG R08572; MetaNetX MNXR100329

14. tartronate semialdehyde reductase, NADP, EC 1.1.1.60
   2-Hydroxy-3-oxopropanoate + H+ + NADPH <-> D-glycerate + NADP+  (cytosol)
   Genes: (C748_RS0102270 or C748_RS0110350) or (C748_RS0110350 or C748_RS0102270)
   MetaNetX MNXR6034